One subsystem of 210007.7 (emmamglass/PATHGENN), a genome-scale metabolic model of Streptococcus mutans UA159: 19 reactions and 28 genes.
The model file names no subsystems; reactions are grouped by the subsystem or pathway that their identifiers have in BiGG, VMH, KEGG or MetaCyc, so a group may be only a fragment of its pathway.
Identifiers like peg:E5R92_00700 are KEGG genes, often of other species, which seem to stand in for this genome's matching genes.

- Pretyrosine + H+ => L-Phenylalanine + H2O + CO2 in the cytosol. L-Arogenate hydro-lyase (decarboxylating) (EC 4.2.1.51, 4.2.1.91), encoded by peg:E5R92_00700 or ror:RORB6_24320 or mpri:MP3633_1170 or yro:CH64_3411 or ddn:DND132_2219 or smu:SMU_786 or fva:FV113G1_16900.
- Shikimate + NADP <=> 3-Dehydroshikimate + NADPH + H+ in the cytosol. Shikimate 5-Dehydrogenase (EC 1.1.1.25, 1.1.1.282), encoded by cap:CLDAP_13020 or smu:SMU_778.
- 5-Dehydroquinate <=> H2O + 3-Dehydroshikimate in the cytosol. 3-DEHYDROQUINATE-DEHYDRATASE-RXN (EC 4.2.1.10), encoded by smu:SMU_777.
- H2O + Phosphoenolpyruvate + D-Erythrose4-phosphate => DAHP + Phosphate in the cytosol. Dahpsyn-Rxn.N (EC 2.5.1.54, 4.1.2.15), encoded by smu:SMU_1837 or smu:SMU_1836.
- DAHP => 5-Dehydroquinate + Phosphate in the cytosol. 3-Dehydroquinate-Synthase-Rxn.D (EC 4.2.3.4), encoded by smu:SMU_779.
- ATP + Shikimate <=> 3-phosphoshikimate + ADP + H+ in the cytosol. ATP:shikimate 3-phosphotransferase (EC 2.7.1.71), encoded by smu:SMU_785.
- Phosphoenolpyruvate + 3-phosphoshikimate => Phosphate + 5-O--1-Carboxyvinyl-3-phosphoshikimate in the cytosol. 3-Phosphoshikimate 1-Carboxyvinyltransferase (EC 2.5.1.19), encoded by smu:SMU_784.
- 5-O--1-Carboxyvinyl-3-phosphoshikimate => Phosphate + Chorismate in the cytosol. Chorismate Synthase (EC 4.2.3.5), encoded by smu:SMU_780.
- Chorismate + L-Glutamine => Pyruvate + L-Glutamate + H+ + Anthranilate in the cytosol. ANS (EC 4.1.3.27), encoded by sen:SACE_5354 or smu:SMU_532 or smu:SMU_533.
- Anthranilate + PRPP => N-5-phosphoribosyl-anthranilate + PPi + H+ in the cytosol. ANPRT (EC 2.4.2.18), encoded by daa:AKL17_1428 or smu:SMU_534.
- N-5-phosphoribosyl-anthranilate <=> 1-(2-carboxyphenylamino)-1-deoxyribulose 5-phosphate in the cytosol. Pra Isomerase (EC 5.3.1.24), encoded by smu:SMU_536.
- H+ + 1-(2-carboxyphenylamino)-1-deoxyribulose 5-phosphate => H2O + CO2 + Indoleglycerol phosphate in the cytosol. 1-(2-Carboxyphenylamino)-1-deoxy-D-ribulose-5-phosphate (EC 4.1.1.48), encoded by smu:SMU_535.
- Indoleglycerol phosphate <=> indol + Glyceraldehyde3-phosphate in the cytosol. (1S,2R)-1-C-(Indol-3-Yl)Glycerol 3-Phosphate D-Glyceraldehyde-3-Phosphate-Lyase (EC 4.1.2.8, 4.2.1.20), encoded by smu:SMU_537 or smu:SMU_538.
- L-Serine + indol => H2O + L-Tryptophan in the cytosol. L-Serine hydro-lyase (adding indoleglycerol-phosphate) (EC 4.2.1.122, 4.2.1.20), encoded by smu:SMU_537 or smu:SMU_538.
- NH3 + Chorismate => H2O + Pyruvate + H+ + Anthranilate in the cytosol. Chorismate Pyruvate-Lyase (Amino-Accepting; Anthranilate-Forming) (EC 4.1.3.27), encoded by sen:SACE_5354 or smu:SMU_532 or smu:SMU_533.
- Chorismate => Prephenate in the cytosol. Chorismate Mutase (EC 5.4.99.5), encoded by smu:SMU_1291c.
- Prephenate + H+ => Phenylpyruvate + H2O + CO2 in the cytosol. Prephenate Dehydratase (EC 4.2.1.51, 4.2.1.91), encoded by peg:E5R92_00700 or ror:RORB6_24320 or mpri:MP3633_1170 or yro:CH64_3411 or ddn:DND132_2219 or smu:SMU_786 or fva:FV113G1_16900.
- NAD + Prephenate => NADH + CO2 + p-hydroxyphenylpyruvate in the cytosol. Prephenate Dehydrogenase (EC 1.3.1.12), encoded by smu:SMU_781.
- Oxaloacetate + Pretyrosine <=> L-Aspartate + Prephenate in the cytosol. L-arogenate:2-oxoglutarate aminotransferase (EC 2.6.1.57, 2.6.1.78), encoded by mdv:C5Q96_00430.

Subsystem: Phenylalanine, tyrosine and tryptophan biosynthesis